Glycerophospholipid metabolism in Corynebacterium glutamicum (strain ATCC 13032 / K051)
Subsystem of Path2Models BMID000000142410, a genome-scale metabolic model of Corynebacterium glutamicum (strain ATCC 13032 / K051). It holds 10 reactions and 9 genes.
The model assigns no subsystems; reactions are grouped by the KEGG pathway of their KEGG reaction, so a group may be only a fragment of its pathway. Arrows are two-way because the pipeline did not curate directions.

- H2O + sn-glycero-3-phosphoethanolamine zwitterion <=> H(+) + ethanolamine + sn-glycerol 3-phosphate(2-) in the intracellular. sn-Glycero-3-phosphoethanolamine glycerophosphohydrolase (EC 3.1.4.2, 3.1.4.46), encoded by WA5_1333 or WA5_2807.
- H(+) + NADH(2-) + glycerone phosphate <=> sn-glycerol 3-phosphate(2-) + NAD(+) in the intracellular. sn-Glycerol-3-phosphate:NAD+ 2-oxidoreductase (EC 1.1.1.261, 1.1.1.8, 1.1.1.94), encoded by WA5_1266.
- H(+) + NADPH + glycerone phosphate <=> NADP(+) + sn-glycerol 3-phosphate(2-) in the intracellular. sn-Glycerol-3-phosphate:NADP+ 2-oxidoreductase (EC 1.1.1.261, 1.1.1.94), encoded by WA5_1266.
- H(+) + sn-glycerol 3-phosphate(2-) + FAD <=> H(+) + FADH2 + glycerone phosphate in the intracellular. sn-Glycerol-3-phosphate:(acceptor) 2-oxidoreductase (EC 1.1.5.3, 1.1.99.5), encoded by WA5_1584.
- H2O + L-alpha-glycerophosphocholine <=> H(+) + sn-glycerol 3-phosphate(2-) + choline in the intracellular. sn-Glycero-3-phosphocholine glycerophosphohydrolase (EC 3.1.4.2, 3.1.4.46), encoded by WA5_1333 or WA5_2807.
- H(+) + CMP + 3-(3-sn-phosphatidyl)-sn-glycerol 1-phosphate <=> a CDP-diacylglycerol + sn-glycerol 3-phosphate(2-) in the intracellular. CDP-diacylglycerol:sn-glycerol-3-phosphate 3-phosphatidyltransferase (EC 2.7.8.5), encoded by WA5_1605 or WA5_1889.
- H(+) + diphosphate(3-) + a CDP-diacylglycerol <=> H(+) + a 1,2-diacylglycerol-3-phosphate + CTP(3-) in the intracellular. CTP:phosphatidate cytidyltransferase (EC 2.7.7.41), encoded by WA5_1946.
- a 1,2-diacylglycerol-3-phosphate + CoA <=> 1-acyl-sn-glycerol 3-phosphate + acyl-CoA in the intracellular. acyl-CoA:1-acyl-sn-glycerol-3-phosphate 2-O-acyltransferase (EC 2.3.1.51), encoded by WA5_2104.
- H(+) + CMP + a cardiolipin <=> a CDP-diacylglycerol + sn-glycerol 3-phosphate(2-) in the intracellular. CDP-diacylglycerol:phosphatidylglycerol 3-phosphatidyltransferase (EC 2.7.8.-, 2.7.8.5), encoded by WA5_2646.
- alditol + a cardiolipin <=> 2 sn-glycerol 3-phosphate(2-) in the intracellular. R07390 (EC 2.7.8.-), encoded by WA5_2646.

Genes: WA5_2104, WA5_1333, WA5_2807, WA5_1266, WA5_1584, WA5_1946, WA5_1605, WA5_1889, WA5_2646